One subsystem of AGORA2 Enterococcus faecalis B2593, a genome-scale metabolic model of Enterococcus faecalis B2593, version 2.01: 10 reactions and 8 genes.

reaction | equation | compartment | EC | gene rule | PMID
aspartate kinase, irreversible | L-aspartate + ATP -> 4-Phospho-L-aspartate + ADP | cytosol | - | 1157360.3.697.peg | -
aspartate-semialdehyde dehydrogenase | L-Aspartate 4-semialdehyde + NADP+ + phosphate <-> 4-Phospho-L-aspartate + H+ + NADPH | cytosol | 1.2.1.11 | 1157360.3.1485_2.peg | -
glycine cleavage complex | S-Aminomethyldihydrolipoylprotein + 5,6,7,8-Tetrahydrofolate -> Dihydrolipolprotein + 5,10-Methylenetetrahydrofolate + Ammonium | cytosol | 2.1.2.10 | SA5_RS17815 and unknown gene | -
glycine-cleavage complex | Dihydrolipolprotein + NAD+ -> H+ + Lipoylprotein + NADH | cytosol | 1.8.1.4 | (unknown gene and SA5_RS17815) or (unknown gene and SA5_RS17815 and unknown gene) | -
Glycine Hydroxymethyltransferase, Reversible | L-serine + 5,6,7,8-Tetrahydrofolate <-> Glycine + H2O + 5,10-Methylenetetrahydrofolate | cytosol | 2.1.2.1 | 1157360.3.2694.peg | -
homoserine dehydrogenase (NADH) | L-homoserine + NAD+ <-> L-Aspartate 4-semialdehyde + H+ + NADH | cytosol | 1.1.1.3 | 1157360.3.2604.peg | -
homoserine dehydrogenase (NADPH) | L-homoserine + NADP+ <-> L-Aspartate 4-semialdehyde + H+ + NADPH | cytosol | 1.1.1.3 | 1157360.3.2604.peg | -
homoserine kinase | ATP + L-homoserine -> ADP + H+ + O-phosphonato-L-homoserine(2-) | cytosol | 2.7.1.39 | 1157360.3.2602_6.peg | -
Threonine Synthase | H2O + O-phosphonato-L-homoserine(2-) -> phosphate + L-threonine | cytosol | 4.2.3.1 | 1157360.3.2603.peg | -
serine-pyruvate aminotransferase | Pyruvate + L-serine <-> L-alanine + 3-hydroxypyruvate | cytosol | 2.6.1.51 | SA5_RS04455 and SA5_RS04455 | -

Subsystem: Glycine, serine, alanine, and threonine metabolism